Pathway: Biosynthesis of nucleotide sugars - Erythrobacter sp. THAF29
KEGG pathway erf01250
Organism: Erythrobacter sp. THAF29 (Prokaryotes > Bacteria > Alphaproteobacteria > Erythrobacter)
Derived from the reference map by orthology, which does not show that the pathway is active here.
Class: Pathway map

UDP-MurNAc biosynthesis, Fru-6P => UDP-MurNAc (module M00995, complete in this genome)
1. D-Fructose 6-phosphate => D-Glucosamine 6-phosphate. L-Glutamine + D-Fructose 6-phosphate <=> L-Glutamate + D-Glucosamine 6-phosphate (R00768, EC 2.6.1.16). Catalysed by glutamine---fructose-6-phosphate transaminase (isomerizing): nodM (FIU90_06555).
2. D-Glucosamine 6-phosphate => alpha-D-Glucosamine 1-phosphate. alpha-D-Glucosamine 1-phosphate <=> D-Glucosamine 6-phosphate (R02060, EC 5.4.2.10). Catalysed by phosphoglucosamine mutase: glmM (FIU90_15230).
3. alpha-D-Glucosamine 1-phosphate => N-Acetyl-alpha-D-glucosamine 1-phosphate. Acetyl-CoA + alpha-D-Glucosamine 1-phosphate <=> CoA + N-Acetyl-alpha-D-glucosamine 1-phosphate (R05332, EC 2.3.1.157). Catalysed by bifunctional UDP-N-acetylglucosamine pyrophosphorylase / glucosamine-1-phosphate N-acetyltransferase: glmU (FIU90_12645).
4. N-Acetyl-alpha-D-glucosamine 1-phosphate => UDP-N-acetyl-alpha-D-glucosamine. UTP + N-Acetyl-alpha-D-glucosamine 1-phosphate <=> Diphosphate + UDP-N-acetyl-alpha-D-glucosamine (R00416, EC 2.7.7.23). Catalysed by bifunctional UDP-N-acetylglucosamine pyrophosphorylase / glucosamine-1-phosphate N-acetyltransferase: glmU.
5. UDP-N-acetyl-alpha-D-glucosamine => UDP-N-acetyl-3-(1-carboxyvinyl)-D-glucosamine. Phosphoenolpyruvate + UDP-N-acetyl-alpha-D-glucosamine <=> UDP-N-acetyl-3-(1-carboxyvinyl)-D-glucosamine + Orthophosphate (R00660, EC 2.5.1.7). Catalysed by UDP-N-acetylglucosamine 1-carboxyvinyltransferase: murA (FIU90_03115).
6. UDP-N-acetyl-3-(1-carboxyvinyl)-D-glucosamine => UDP-N-acetylmuramate. UDP-N-acetylmuramate + NAD+ <=> UDP-N-acetyl-3-(1-carboxyvinyl)-D-glucosamine + NADH + H+ (R03191, EC 1.3.1.98). Catalysed by UDP-N-acetylmuramate dehydrogenase: murB (FIU90_05915). Alternatively: UDP-N-acetylmuramate + NADP+ <=> UDP-N-acetyl-3-(1-carboxyvinyl)-D-glucosamine + NADPH + H+ (R03192, EC 1.3.1.98). Catalysed by UDP-N-acetylmuramate dehydrogenase: murB.

dTDP-L-Rha biosynthesis, Glc-1P => dTDP-L-Rha (module M00793, complete in this genome)
1. D-Glucose 1-phosphate => dTDP-glucose. dTTP + D-Glucose 1-phosphate <=> Diphosphate + dTDP-glucose (R02328, EC 2.7.7.24). Catalysed by glucose-1-phosphate thymidylyltransferase: rmlA1 (FIU90_00355).
2. dTDP-glucose => dTDP-4-oxo-6-deoxy-D-glucose. dTDP-glucose <=> dTDP-4-oxo-6-deoxy-D-glucose + H2O (R06513, EC 4.2.1.46). Catalysed by dTDP-glucose 4,6-dehydratase: rffG (FIU90_00340).
3. dTDP-4-oxo-6-deoxy-D-glucose <=> dTDP-4-dehydro-beta-L-rhamnose (R06514, EC 5.1.3.13). Catalysed by dTDP-4-dehydrorhamnose 3,5-epimerase: rmlC (FIU90_00350).
4. dTDP-4-dehydro-beta-L-rhamnose => dTDP-L-rhamnose. dTDP-L-rhamnose + NADP+ <=> dTDP-4-dehydro-beta-L-rhamnose + NADPH + H+ (R02777, EC 1.1.1.133). Catalysed by dTDP-4-dehydrorhamnose reductase: rmlD (FIU90_00345).

GDP-Man biosynthesis, Fru-6P => GDP-Man (module M01000, complete in this genome)
1. D-Fructose 6-phosphate <=> D-Mannose 6-phosphate. D-Mannose 6-phosphate <=> D-Fructose 6-phosphate (R00772, EC 5.3.1.8). Catalysed by mannose-6-phosphate isomerase: gmuF (FIU90_04330).
2. D-Mannose 6-phosphate <=> D-Mannose 1-phosphate (R01818, EC 5.4.2.8). Catalysed by phosphomannomutase: algC (FIU90_01445).
3. D-Mannose 1-phosphate => GDP-mannose. GTP + D-Mannose 1-phosphate <=> Diphosphate + GDP-mannose (R00885, EC 2.7.7.13). Catalysed by mannose-1-phosphate guanylyltransferase: algA (FIU90_04325).

UDP-Gal biosynthesis, Gal => UDP-Gal (module M00554, complete in this genome)
1. alpha-D-Galactose => alpha-D-Galactose 1-phosphate. ATP + alpha-D-Galactose <=> ADP + alpha-D-Galactose 1-phosphate (R01092, EC 2.7.1.6). Catalysed by galactokinase: galK (FIU90_13460).
2. alpha-D-Galactose 1-phosphate => UDP-alpha-D-galactose. UDP-glucose + alpha-D-Galactose 1-phosphate <=> D-Glucose 1-phosphate + UDP-alpha-D-galactose (R00955, EC 2.7.7.12). Catalysed by UDPglucose--hexose-1-phosphate uridylyltransferase: galT (FIU90_13455).

GDP-L-Fuc biosynthesis, GDP-Man => GDP-L-Fuc (module M01016, complete in this genome)
1. GDP-mannose => GDP-4-dehydro-6-deoxy-D-mannose. GDP-mannose <=> GDP-4-dehydro-6-deoxy-D-mannose + H2O (R00888, EC 4.2.1.47). Catalysed by GDPmannose 4,6-dehydratase: gmd1 (FIU90_02000), gmd2 (FIU90_02070).
2. GDP-4-dehydro-6-deoxy-D-mannose => GDP-L-fucose. GDP-L-fucose + NADP+ <=> GDP-4-dehydro-6-deoxy-D-mannose + NADPH + H+ (R05692, EC 1.1.1.271). Catalysed by GDP-L-fucose synthase: fcl (FIU90_01940).

UDP-GlcA/GalA biosynthesis, UDP-Glc => UDP-GlcA => UDP-GalA (module M00999, complete in this genome)
1. UDP-glucose => UDP-glucuronate. UDP-glucose + H2O + 2 NAD+ <=> UDP-glucuronate + 2 NADH + 2 H+ (R00286, EC 1.1.1.22). Catalysed by UDPglucose 6-dehydrogenase: ywqF (FIU90_02010).
2. UDP-glucuronate <=> UDP-D-galacturonate (R01385, EC 5.1.3.6). Catalysed by UDP-glucuronate 4-epimerase: rfbB (FIU90_02080).

UDP-ManNAcA biosynthesis, UDP-GlcNAc => UDP-ManNAcA (module M01014, complete in this genome)
1. UDP-N-acetyl-alpha-D-glucosamine <=> UDP-N-acetyl-D-mannosamine (R00420, EC 5.1.3.14). Catalysed by UDP-N-acetylglucosamine 2-epimerase (non-hydrolysing): wecB (FIU90_00280).
2. UDP-N-acetyl-D-mannosamine => UDP-N-acetyl-D-mannosaminouronate. UDP-N-acetyl-D-mannosamine + 2 NAD+ + H2O <=> UDP-N-acetyl-D-mannosaminouronate + 2 NADH + 2 H+ (R03317, EC 1.1.1.336). Catalysed by UDP-N-acetyl-D-mannosaminuronic acid dehydrogenase: wbpA (FIU90_00275).

CMP-Pse5Ac7Ac biosynthesis, UDP-GlcNAc => CMP-Pse5Ac7Ac (module M01007, partly present)
1. UDP-N-acetyl-alpha-D-glucosamine => UDP-2-acetamido-2,6-dideoxy-beta-L-arabino-hexos-4-ulose. UDP-N-acetyl-alpha-D-glucosamine <=> UDP-2-acetamido-2,6-dideoxy-beta-L-arabino-hexos-4-ulose + H2O (R09697, EC 4.2.1.115). Catalysed by UDP-N-acetylglucosamine 4,6-dehydratase: pseB (FIU90_06535).
2. UDP-2-acetamido-2,6-dideoxy-beta-L-arabino-hexos-4-ulose => UDP-4-amino-4,6-dideoxy-N-acetyl-beta-L-altrosamine. Reaction R09825. No gene is listed for this step.
3. UDP-4-amino-4,6-dideoxy-N-acetyl-beta-L-altrosamine => UDP-2,4-bis(acetamido)-2,4,6-trideoxy-beta-L-altropyranose. Reaction R09842. No gene is listed for this step.
4. UDP-2,4-bis(acetamido)-2,4,6-trideoxy-beta-L-altropyranose => 2,4-Bis(acetamido)-2,4,6-trideoxy-beta-L-altropyranose. UDP-2,4-bis(acetamido)-2,4,6-trideoxy-beta-L-altropyranose + H2O <=> 2,4-Bis(acetamido)-2,4,6-trideoxy-beta-L-altropyranose + UDP (R09834, EC 3.6.1.57). Catalysed by UDP-2,4-diacetamido-2,4,6-trideoxy-beta-L-altropyranose hydrolase: pseG (FIU90_06520).
5. 2,4-Bis(acetamido)-2,4,6-trideoxy-beta-L-altropyranose => Pseudaminic acid. Reaction R09841. No gene is listed for this step.
6. Pseudaminic acid => CMP-pseudaminic acid. Pseudaminic acid + CTP <=> CMP-pseudaminic acid + Diphosphate (R09843, EC 2.7.7.81). Catalysed by pseudaminic acid cytidylyltransferase: neuA (FIU90_06525).

UDP-Glc biosynthesis, Glc => UDP-Glc (module M00549, partly present)
1. alpha-D-Glucose => alpha-D-Glucose 6-phosphate. ATP + alpha-D-Glucose <=> ADP + alpha-D-Glucose 6-phosphate (R01786, EC 2.7.1.2). Catalysed by glucokinase: glk (FIU90_05045).
2. alpha-D-Glucose 6-phosphate => D-Glucose 1-phosphate. Reaction R00959. No gene is listed for this step.
3. D-Glucose 1-phosphate => UDP-glucose. UTP + D-Glucose 1-phosphate <=> Diphosphate + UDP-glucose (R00289, EC 2.7.7.9). Catalysed by UTP--glucose-1-phosphate uridylyltransferase: gtaB (FIU90_03110).

UDP-MurNAc biosynthesis, anhMurNAc => UDP-MurNAc (module M00996, partly present)
1. 1,6-Anhydro-N-acetyl-beta-muramate => N-Acetylmuramic acid 6-phosphate. Reaction R12755. No gene is listed for this step.
2. N-Acetylmuramic acid 6-phosphate => N-Acetylmuramate. Reaction R11785. No gene is listed for this step.
3. N-Acetylmuramate => N-Acetylmuramic acid alpha-1-phosphate. N-Acetylmuramate + ATP <=> N-Acetylmuramic acid alpha-1-phosphate + ADP (R11024, EC 2.7.1.221). Catalysed by N-acetylmuramate 1-kinase: FIU90_08990.
4. N-Acetylmuramic acid alpha-1-phosphate => UDP-N-acetylmuramate. N-Acetylmuramic acid alpha-1-phosphate + UTP <=> UDP-N-acetylmuramate + Diphosphate (R11025, EC 2.7.7.99). Catalysed by N-acetyl-alpha-D-muramate 1-phosphate uridylyltransferase: hddC (FIU90_08995).

Further reactions
* D-Glucose 1-phosphate => CDP-glucose. CTP + D-Glucose 1-phosphate <=> Diphosphate + CDP-glucose (R00956, EC 2.7.7.33). Catalysed by glucose-1-phosphate cytidylyltransferase: rfbF (FIU90_07330).
* UDP-glucuronate => UDP-D-xylose. UDP-glucuronate <=> UDP-D-xylose + CO2 (R01384, EC 4.1.1.35). Catalysed by UDP-glucuronate decarboxylase: FIU90_02015, FIU90_14210.
* UDP-glucose <=> UDP-alpha-D-galactose (R00291, EC 5.1.3.2). Catalysed by UDP-glucose 4-epimerase: galE1 (FIU90_00145), galE3 (FIU90_15485).
* GDP-mannose => GDP-D-mannuronate. GDP-mannose + H2O + 2 NAD+ <=> GDP-D-mannuronate + 2 NADH + 2 H+ (R00880, EC 1.1.1.132). Catalysed by GDP-mannose 6-dehydrogenase: algD (FIU90_00265).
* dTDP-6-deoxy-beta-L-talose <=> dTDP-L-rhamnose (R10279, EC 5.1.3.25). Catalysed by dTDP-L-rhamnose 4-epimerase: wbiB (FIU90_14220).
* alpha-D-Glucose 6-phosphate <=> D-Fructose 6-phosphate (R13199, EC 5.3.1.9). Catalysed by glucose-6-phosphate isomerase: pgi (FIU90_08795).
* N-Acetyl-D-glucosamine => N-Acetyl-alpha-D-glucosamine 1-phosphate. N-Acetyl-D-glucosamine + ATP <=> N-Acetyl-alpha-D-glucosamine 1-phosphate + ADP (R08968, EC 2.7.1.162, 2.7.1.-). Catalysed by N-acetylmuramate 1-kinase: FIU90_08990.

Modules complete in this genome
* UDP-Gal biosynthesis, Gal => UDP-Gal (M00554)
* dTDP-L-Rha biosynthesis, Glc-1P => dTDP-L-Rha (M00793)
* UDP-GlcNAc biosynthesis, prokaryotes, Fru-6P => UDP-GlcNAc (M00909)
* UDP-MurNAc biosynthesis, Fru-6P => UDP-MurNAc (M00995)
* GDP-L-Fuc biosynthesis, GDP-Man => GDP-L-Fuc (M01016)
* UDP-GlcA/GalA biosynthesis, UDP-Glc => UDP-GlcA => UDP-GalA (M00999)
* UDP-ManNAcA biosynthesis, UDP-GlcNAc => UDP-ManNAcA (M01014)
* GDP-Man biosynthesis, Fru-6P => GDP-Man (M01000)
